One subsystem of Path2Models BMID000000140502, a genome-scale metabolic model of Streptococcus thermophilus (strain ATCC BAA-491 / LMD-9): 1 reaction and 4 genes.
The model assigns no subsystems; reactions are grouped by the KEGG pathway of their KEGG reaction, so a group may be only a fragment of its pathway. Arrows are two-way because the pipeline did not curate directions.

1. Acetyl-CoA:carbon-dioxide ligase (ADP-forming), EC 6.4.1.2
   H(+) + malonyl-CoA(5-) + ADP + phosphate <=> acetyl-CoA(4-) + ATP + bicarbonate  (intracellular)
   Genes: STER_0435 or STER_0437 or STER_0438 or STER_0439

Subsystem: Aflatoxin biosynthesis